Porphyrin and chlorophyll metabolism in an organism or community that the file does not name
Subsystem of Pseudomonas_SEED_model (davidarturolr/BCOM4102), a genome-scale metabolic model of an organism or community that the file does not name. It holds 30 reactions and 23 genes.
The model file names no subsystems; reactions are grouped by the subsystem or pathway that their identifiers have in BiGG, VMH, KEGG or MetaCyc, so a group may be only a fragment of its pathway.

1. Uroporphyrinogen I carboxy-lyase (rxn03384_c0), EC 4.1.1.37
   4 H+ + UroporphyrinogenI <-> 4 CO2 + CoproporphyrinogenI  (cytosol_0)
   Genes: fig|6666666.757260.peg.6026

2. 5 aminolevulinate hydro lyase adding 5 aminolevulinate and cyclizing porphobilinogen forming (rxn00029_c0), EC 4.2.1.24
   2 5-Aminolevulinate -> 2 H2O + H+ + Porphobilinogen  (cytosol_0)
   Genes: fig|6666666.757260.peg.1585 or fig|6666666.757260.peg.5303

3. porphobilinogen 4 2 carboxyethyl 3 carboxymethylpyrrol 2 ylmethyltransferase hydrolysing (rxn00060_c0), EC 2.5.1.61, 4.3.1.8
   H2O + 4 Porphobilinogen -> 4 NH3 + Hydroxymethylbilane  (cytosol_0)
   Genes: fig|6666666.757260.peg.5321

4. Hydroxymethylbilane hydro-lyase(cyclizing) (rxn02264_c0), EC 4.2.1.75
   Hydroxymethylbilane <-> H2O + UroporphyrinogenIII  (cytosol_0)
   Genes: fig|6666666.757260.peg.5320 or fig|6666666.757260.peg.1173

5. Uroporphyrinogen-III carboxy-lyase (rxn02288_c0), EC 4.1.1.37
   4 H+ + UroporphyrinogenIII <-> 4 CO2 + CoproporphyrinogenIII  (cytosol_0)
   Genes: fig|6666666.757260.peg.6026

6. coproporphyrinogen III S adenosyl L methionine oxidoreductasedecarboxylating (rxn04704_c0), EC 1.3.98.3, 1.3.99.22
   2 S-Adenosyl-L-methionine + CoproporphyrinogenIII <-> 2 CO2 + 2 L-Methionine + ProtoporphyrinogenIX + 2 5'-Deoxyadenosine  (cytosol_0)
   Genes: fig|6666666.757260.peg.1221

7. Coproporphyrinogen:oxygen oxidoreductase(decarboxylating) (rxn02303_c0), EC 1.3.3.3
   O2 + 2 H+ + CoproporphyrinogenIII <-> 2 H2O + 2 CO2 + ProtoporphyrinogenIX  (cytosol_0)
   Genes: fig|6666666.757260.peg.5585

8. L-threonine-O-3-phosphate carboxy-lyase (rxn04385_c0), EC 4.1.1.81
   H+ + L-Threonine phosphate -> CO2 + (R)-1-Aminopropan-2-yl phosphate  (cytosol_0)
   Genes: fig|6666666.757260.peg.3848

9. adenosylcobyric acid:(R)-1-aminopropan-2-yl phosphate ligase (rxn04384_c0), EC 6.3.1.10
   ATP + (R)-1-Aminopropan-2-yl phosphate + Adenosylcobyric acid <-> ADP + Phosphate + H+ + Adenosyl cobinamide phosphate  (cytosol_0)
   Genes: fig|6666666.757260.peg.3849

10. Adenosyl cobinamide kinase (rxn03536_c0), EC 2.7.1.156
   ATP + Adenosyl cobinamide <-> ADP + H+ + Adenosyl cobinamide phosphate  (cytosol_0)
   Genes: fig|6666666.757260.peg.3846

11. Adenosyl cobinamide phosphate guanyltransferase (rxn03537_c0), EC 2.7.7.62
   GTP + Adenosyl cobinamide phosphate <-> PPi + H+ + Adenosylcobinamide-GDP  (cytosol_0)
   Genes: fig|6666666.757260.peg.3846

12. Adenosylcobalamin 5'-phosphate synthase (rxn03538_c0), EC 2.7.8.26
   alpha-Ribazole + Adenosylcobinamide-GDP <-> H+ + GMP + Calomide  (cytosol_0)
   Genes: fig|6666666.757260.peg.3843

13. rxn04413 (rxn04413_c0), EC 2.7.1.156
   GTP + Adenosyl cobinamide <-> GDP + H+ + Adenosyl cobinamide phosphate  (cytosol_0)
   Genes: fig|6666666.757260.peg.3846

14. precorrin-8X methylmutase (rxn04052_c0), EC 5.4.1.2, 5.4.99.60
   2 H+ + Cobalt-precorrin 8 <-> Cobyrinate  (cytosol_0)
   Genes: fig|6666666.757260.peg.2548 or fig|6666666.757260.peg.5375

15. cobalt precorrin 5A acylhydrolase (rxn07586_c0), EC 3.7.1.12
   H2O + Cobalt-precorrin 5 <-> Acetaldehyde + Cobalt-precorrin 5B  (cytosol_0)
   Genes: fig|6666666.757260.peg.24

16. cob(II)yrinic acid-a,c-diamide:FMN oxidoreductase (rxn11650_c0), EC 1.16.8.1
   FMNH2 + 2 Cob(II)yrinate diamide <-> FMN + 3 H+ + 2 Cob(I)yrinate diamide  (cytosol_0)
   Genes: fig|6666666.757260.peg.3850

17. ATP:cob(I)yrinic acid-a,c-diamide Cobeta-adenosyltransferase (rxn03535_c0), EC 2.5.1.17
   ATP + H+ + Cob(I)yrinate diamide <-> Triphosphate + Adenosyl cobyrinate diamide  (cytosol_0)
   Genes: fig|6666666.757260.peg.3852

18. ATP:cobinamide Cobeta-adenosyltransferase (rxn05029_c0), EC 2.5.1.17
   ATP + H+ + Cobinamide <-> Triphosphate + Adenosyl cobinamide  (cytosol_0)
   Genes: fig|6666666.757260.peg.3852

19. adenosylcobyric acid:(R)-1-aminopropan-2-ol ligase (ADP-forming) (rxn05054_c0), EC 6.3.1.10
   ATP + 1-Aminopropan-2-ol + Adenosylcobyric acid <-> ADP + Phosphate + H+ + Adenosyl cobinamide  (cytosol_0)
   Genes: fig|6666666.757260.peg.3849

20. adenosylcobyric acid synthase (glutamine-hydrolysing) (rxn03540_c0), EC 6.3.5.10
   4 H2O + 4 ATP + 4 L-Glutamine + Adenosyl cobyrinate diamide <-> 4 ADP + 4 Phosphate + 4 L-Glutamate + 4 H+ + Adenosylcobyric acid  (cytosol_0)
   Genes: fig|6666666.757260.peg.3847

21. L-Glutamate:tRNA(Glu) ligase (AMP-forming) (rxn06937_c0), EC 6.1.1.17, 6.1.1.24
   ATP + L-Glutamate + tRNA-Glu -> PPi + AMP + H+ + L-Glutamyl-tRNA-Glu  (cytosol_0)
   Genes: fig|6666666.757260.peg.1331

22. L glutamate semialdehyde NADP plus oxidoreductaseL glutamyl tRNAGlu forming (rxn06591_c0), EC 1.2.1.70
   NADPH + H+ + L-Glutamyl-tRNA-Glu <-> NADP + L-Glutamate1-semialdehyde + tRNA-Glu  (cytosol_0)
   Genes: fig|6666666.757260.peg.4487

23. Nicotinate nucleotide dimethylbenzimidazole phospho D ribosyltransferase (rxn02897_c0), EC 2.4.2.21
   Nicotinate ribonucleotide + Dimethylbenzimidazole <-> H+ + Niacin + alpha-Ribazole 5'-phosphate  (cytosol_0)
   Genes: fig|6666666.757260.peg.3845

24. alpha-ribazole 5-phosphate phosphatase (rxn03150_c0), EC 3.1.3.73
   H2O + alpha-Ribazole 5'-phosphate -> Phosphate + alpha-Ribazole  (cytosol_0)
   Genes: fig|6666666.757260.peg.3844

25. Precorrin 8X 11,12-methylmutase (rxn03512_c0), EC 5.4.1.2, 5.4.99.61
   3 H+ + Precorrin 8 <-> Hydrogenobyrinate  (cytosol_0)
   Genes: fig|6666666.757260.peg.5375 or fig|6666666.757260.peg.2548

26. S-Adenosyl-L-methionine:uroporphyrin-III C-methyltransferase (rxn02774_c0), EC 1.3.1.76
   NAD + Precorrin 2 -> 2 H+ + Sirohydrochlorin + NADH  (cytosol_0)
   Genes: unknown gene

27. S-Adenosyl-L-methionine:uroporphyrin-III C-methyltransferase (rxn02056_c0), EC 4.99.1.4
   Sirohydrochlorin + Fe2+ -> Siroheme + 2 H+  (cytosol_0)
   Genes: unknown gene

28. Fe(II):oxygen oxidoreductase (rxn00056_c0), EC 1.16.3.1
   4 fe3 + 2 H2O -> 4 H+ + 4 Fe2+ + O2  (cytosol_0)
   Genes: unknown gene

29. protoheme ferro lyase protoporphyrin forming (rxn00224_c0), EC 4.99.1.1
   Protoporphyrin + Fe2+ <-> Heme + 2 H+  (cytosol_0)
   Genes: fig|6666666.757260.peg.4468

30. Protoporphyrinogen-IX:oxygen oxidoreductase (rxn02304_c0), EC 1.3.3.4
   6 H2O + 2 Protoporphyrin -> 3 O2 + 2 ProtoporphyrinogenIX  (cytosol_0)
   Genes: unknown gene

Genes: fig|6666666.757260.peg.6026, fig|6666666.757260.peg.3849, fig|6666666.757260.peg.5321, fig|6666666.757260.peg.5320, fig|6666666.757260.peg.1173, fig|6666666.757260.peg.3852, fig|6666666.757260.peg.1331, fig|6666666.757260.peg.1585, fig|6666666.757260.peg.5303, fig|6666666.757260.peg.3848, fig|6666666.757260.peg.3846, fig|6666666.757260.peg.3847, fig|6666666.757260.peg.2548, fig|6666666.757260.peg.5375, fig|6666666.757260.peg.1221, fig|6666666.757260.peg.24, fig|6666666.757260.peg.3850, fig|6666666.757260.peg.3844, fig|6666666.757260.peg.5585, fig|6666666.757260.peg.3843, fig|6666666.757260.peg.3845, fig|6666666.757260.peg.4487, fig|6666666.757260.peg.4468